Path2Models BMID000000140989: C5-Branched dibasic acid metabolism
Organism: Salmonella bongori (strain ATCC 43975 / DSM 13772 / NCTC 12419)
5 reactions and 16 genes.
The model assigns no subsystems; reactions are grouped by the KEGG pathway of their KEGG reaction, so a group may be only a fragment of its pathway. Arrows are two-way because the pipeline did not curate directions.

1. R03898, EC 4.2.1.35
   H2O + citraconate(2-) <=> D-erythro-3-methylmalate(2-)  (intracellular)
   Genes: leuD or leuC

2. (2R,3S)-3-methylmalate:NAD+ oxidoreductase, EC 1.1.1.85, 1.1.1.n5
   NADH(2-) + CO(2) + 2-oxobutanoate <=> D-erythro-3-methylmalate(2-) + NAD(+)  (intracellular)
   Genes: leuB

3. (R)-2-Methylmalate hydro-lyase, EC 4.2.1.35
   H2O + citraconate(2-) <=> D-citramalate(2-)  (intracellular)
   Genes: leuD or leuC

4. pyruvate:pyruvate acetaldehydetransferase (decarboxylating), EC 2.2.1.6, 4.1.3.18
   H(+) + 2 pyruvate <=> CO(2) + 2-acetyllactate  (intracellular)
   Genes: ilvI or ilvN or ilvN or ilvB or ilvG or ilvM or MetaCyc_GJAH_104_MONOMER or MetaCyc_GJAH_3383_MONOMER or MetaCyc_GJAH_3384_MONOMER or MetaCyc_GJAH_3473_MONOMER or MetaCyc_GJAH_3474_MONOMER or MetaCyc_GJAH_103_MONOMER

5. Itaconate:CoA ligase (ADP-forming), EC 6.2.1.5
   CoA + itaconate(2-) + ATP <=> itaconyl-CoA(5-) + ADP + phosphate  (intracellular)
   Genes: sucC or sucD